One subsystem of SRR9274759.asm1 (Gibbons-Lab/2021_microbiome_course_data), a genome-scale metabolic model of an organism or community that the file does not name: 94 reactions and 3 genes.
The model file names no subsystems; reactions are grouped by the subsystem or pathway that their identifiers have in BiGG, VMH, KEGG or MetaCyc, so a group may be only a fragment of its pathway.

reaction | equation | compartment | EC | gene rule | PMID
3 Hydroxyacyl ACPCoA Transacylase | (R)-3-Hydroxyoctanoyl-[acyl-carrier protein] + CoA <-> Acyl carrier protein + (R)-Hydroxyoctanoyl-CoA | cytosol | - | - | -
3 hydroxyacyl Coa dehydratase   3R  3 hydroxyoctanoyl CoA | (R)-Hydroxyoctanoyl-CoA <-> H2O + Trans-Oct-2-enoyl-CoA | cytosol | - | k141_48_22 | -
R hydroxy acyl CoA thioesterase  C80 | (R)-Hydroxyoctanoyl-CoA + H2O -> 3 hydroxyoctanoic acid + CoA + H+ | cytosol | - | - | -
R 3 Hydroxyacid Acyl CoA Synthetase  C80 | 3 hydroxyoctanoic acid + ATP + CoA -> (R)-Hydroxyoctanoyl-CoA + AMP + Diphosphate | cytosol | - | k141_20_23 | -
3R  3 Hydroxyacyl CoANADP oxidoreductase | 3-Oxooctanoyl-CoA + H+ + NADPH <-> (R)-Hydroxyoctanoyl-CoA + NADP+ | cytosol | 1.1.1.36 | k141_142_143 | -
R 3 Hydroxyacid Acyl CoA Synthetase  C40 | ATP + (R)-3-Hydroxybutanoate + CoA -> (R)-3-Hydroxybutyryl-CoA + AMP + Diphosphate | cytosol | - | k141_20_23 | -
3R  3 Hydroxyacyl CoANADP oxidoreductase | 3-Oxodecanoyl-CoA + H+ + NADPH <-> (R)-Hydroxydecanoyl-CoA + NADP+ | cytosol | 1.1.1.36 | k141_142_143 | -
3 hydroxyacyl Coa dehydratase   3R  3 hydroxydecanoyl CoA | (R)-Hydroxydecanoyl-CoA <-> Trans-Dec-2-enoyl-CoA + H2O | cytosol | - | k141_48_22 | -
R hydroxy acyl CoA thioesterase  C100 | (R)-Hydroxydecanoyl-CoA + H2O -> 3 hydroxydecanoic acid + CoA + H+ | cytosol | - | - | -
R 3 Hydroxyacid Acyl CoA Synthetase  C100 | 3 hydroxydecanoic acid + ATP + CoA -> (R)-Hydroxydecanoyl-CoA + AMP + Diphosphate | cytosol | - | k141_20_23 | -
R  Hydroxyacyl CoANADP oxidoreductase | 3-Oxododecanoyl-CoA + H+ + NADPH <-> (R)-3-Hydroxydodecanoyl-CoA + NADP+ | cytosol | - | k141_142_143 | -
3 hydroxyacyl Coa dehydratase   3R  3 hydroxydodecanoyl CoA | (R)-3-Hydroxydodecanoyl-CoA <-> Trans-Dodec-2-enoyl-CoA + H2O | cytosol | - | k141_48_22 | -
R hydroxy acyl CoA thioesterase  C120 | (R)-3-Hydroxydodecanoyl-CoA + H2O -> 3 Hydroxydodecanoic acid + CoA + H+ | cytosol | - | - | -
R 3 Hydroxyacid Acyl CoA Synthetase  C120 | 3 Hydroxydodecanoic acid + ATP + CoA -> (R)-3-Hydroxydodecanoyl-CoA + AMP + Diphosphate | cytosol | - | k141_20_23 | -
R  Hydroxyacyl CoANADP oxidoreductase | 3 oxo 5Z dodedecenyl CoA + H+ + NADPH <-> (R)-Hydroxydodecanoyl-5-en-CoA + NADP+ | cytosol | - | k141_142_143 | -
3 hydroxyacyl Coa dehydratase   3R  3 hydroxy  5Z  dodedecenyl CoA | (R)-Hydroxydodecanoyl-5-en-CoA <-> Trans cis dodedeca 2 5 dienoyl CoA + H2O | cytosol | - | k141_48_22 | -
R hydroxy acyl CoA thioesterase  C121 | (R)-Hydroxydodecanoyl-5-en-CoA + H2O -> 3 Hydroxydodecanoic 5 en acid + CoA + H+ | cytosol | - | - | -
R 3 Hydroxyacid Acyl CoA Synthetase  C121 | 3 Hydroxydodecanoic 5 en acid + ATP + CoA -> (R)-Hydroxydodecanoyl-5-en-CoA + AMP + Diphosphate | cytosol | - | k141_20_23 | -
R  Hydroxyacyl CoANADP oxidoreductase | 3 oxo 6Z dodedecenyl CoA + H+ + NADPH <-> 3 hydroxy 6Z dodedecenyl CoA + NADP+ | cytosol | - | k141_142_143 | -
3 hydroxyacyl Coa dehydratase   R  3 hydroxy  6Z  dodedecenyl CoA | 3 hydroxy 6Z dodedecenyl CoA <-> Trans cis dodedec 2 6 dienoyl CoA + H2O | cytosol | - | k141_48_22 | -
R hydroxy acyl CoA thioesterase  C121d6 | 3 hydroxy 6Z dodedecenyl CoA + H2O -> 3 Hydroxydodecanoic 6 en acid + CoA + H+ | cytosol | - | - | -
R 3 Hydroxyacid Acyl CoA Synthetase  C121d6 | 3 Hydroxydodecanoic 6 en acid + ATP + CoA -> 3 hydroxy 6Z dodedecenyl CoA + AMP + Diphosphate | cytosol | - | k141_20_23 | -
3R  3 Hydroxyacyl CoANADP oxidoreductase | 3-Oxotetradecanoyl-CoA + H+ + NADPH <-> (R)-3-hydroxytetradecanoyl-coa + NADP+ | cytosol | 1.1.1.36 | k141_142_143 | -
3 hydroxyacyl Coa dehydratase   3R  3 hydroxytetradecanoyl CoA | (R)-3-hydroxytetradecanoyl-coa <-> H2O + Trans-Tetradec-2-enoyl-CoA | cytosol | - | k141_48_22 | -
R hydroxy acyl CoA thioesterase  C140 | (R)-3-hydroxytetradecanoyl-coa + H2O -> 3 Hydroxytetradecanoic acid + CoA + H+ | cytosol | - | - | -
R 3 Hydroxyacid Acyl CoA Synthetase  C140 | 3 Hydroxytetradecanoic acid + ATP + CoA -> (R)-3-hydroxytetradecanoyl-coa + AMP + Diphosphate | cytosol | - | k141_20_23 | -
R  Hydroxyacyl CoANADP oxidoreductase | 3 oxo 5Z tetradecenyl CoA + H+ + NADPH <-> 3 hydroxy 5Z tetradecenyl CoA + NADP+ | cytosol | - | k141_142_143 | -
3 hydroxyacyl Coa dehydratase   3R  3 hydroxy  5Z  tetradecenyl CoA | 3 hydroxy 5Z tetradecenyl CoA <-> H2O + Trans cis tetradeca 2 5 dienoyl CoA | cytosol | - | k141_48_22 | -
R hydroxy acyl CoA thioesterase  C141 | 3 hydroxy 5Z tetradecenyl CoA + H2O -> 3 hydroxy 5Z tetradecenic acid + CoA + H+ | cytosol | - | - | -
R 3 Hydroxyacid Acyl CoA Synthetase  C141 | 3 hydroxy 5Z tetradecenic acid + ATP + CoA -> 3 hydroxy 5Z tetradecenyl CoA + AMP + Diphosphate | cytosol | - | k141_20_23 | -
R  Hydroxyacyl CoANADP oxidoreductase | 3 oxo 7Z tetradecenyl CoA + H+ + NADPH <-> (R)-3-hydroxy-cis-myristol-7-eoyl-CoA + NADP+ | cytosol | - | k141_142_143 | -
3 hydroxyacyl Coa dehydratase   3R  3 hydroxy  7Z  tetradecenyl CoA | (R)-3-hydroxy-cis-myristol-7-eoyl-CoA <-> H2O + Trans cis tetradeca 2 7 dienoyl CoA | cytosol | - | k141_48_22 | -
R hydroxy acyl CoA thioesterase  C141 | (R)-3-hydroxy-cis-myristol-7-eoyl-CoA + H2O -> 3 hydroxy cis myristol 7 en + CoA + H+ | cytosol | - | - | -
R 3 Hydroxyacid Acyl CoA Synthetase  C141 | 3 hydroxy cis myristol 7 en + ATP + CoA -> (R)-3-hydroxy-cis-myristol-7-eoyl-CoA + AMP + Diphosphate | cytosol | - | k141_20_23 | -
R  Hydroxyacyl CoANADP oxidoreductase | 3 oxo 5Z 8Z tetradec dienyl CoA + H+ + NADPH <-> 3 hydroxy 5Z 8Z tetradecedienyl CoA + NADP+ | cytosol | - | k141_142_143 | -
3 hydroxyacyl Coa dehydratase   3R  3 hydroxy 5Z 8Z  tetradecedienyl CoA | 3 hydroxy 5Z 8Z tetradecedienyl CoA <-> H2O + Trans cis cis tetradec 2 5 8 trienoyl CoA | cytosol | - | k141_48_22 | -
R hydroxy acyl CoA thioesterase  C142 | 3 hydroxy 5Z 8Z tetradecedienyl CoA + H2O -> 3 hydroxy 5Z 8Z tetradecedienic acid + CoA + H+ | cytosol | - | - | -
R 3 Hydroxyacid Acyl CoA Synthetase  C142 | 3 hydroxy 5Z 8Z tetradecedienic acid + ATP + CoA -> 3 hydroxy 5Z 8Z tetradecedienyl CoA + AMP + Diphosphate | cytosol | - | k141_20_23 | -
3R  3 Hydroxyacyl CoANADP oxidoreductase | 3-Oxohexanoyl-CoA + H+ + NADPH <-> (R)-Hydroxyhexanoyl-CoA + NADP+ | cytosol | 1.1.1.36 | k141_142_143 | -
3 hydroxyacyl Coa dehydratase   3R  3 hydroxyhexanoyl CoA | (R)-Hydroxyhexanoyl-CoA <-> H2O + Trans-Hex-2-enoyl-CoA | cytosol | - | k141_48_22 | -
R hydroxy acyl CoA thioesterase  C60 | (R)-Hydroxyhexanoyl-CoA + H2O -> 3 hydroxyhexanoic acid + CoA + H+ | cytosol | - | - | -
R 3 Hydroxyacid Acyl CoA Synthetase  C60 | 3 hydroxyhexanoic acid + ATP + CoA -> (R)-Hydroxyhexanoyl-CoA + AMP + Diphosphate | cytosol | - | k141_20_23 | -
3R  3 Hydroxyacyl CoANADP oxidoreductase | 3 oxoheptanoyl CoA + H+ + NADPH <-> 3 Hydroxyheptanoyl CoA + NADP+ | cytosol | - | k141_142_143 | -
3 hydroxyacyl Coa dehydratase   3R  3 hydroxyheptanoyl CoA | 3 Hydroxyheptanoyl CoA <-> H2O + Hep 2 enoyl CoA | cytosol | - | k141_48_22 | -
R hydroxy acyl CoA thioesterase  C70 | 3 Hydroxyheptanoyl CoA + H2O -> 3 hydroxyheptanoic acid + CoA + H+ | cytosol | - | - | -
R 3 Hydroxyacid Acyl CoA Synthetase  C70 | 3 hydroxyheptanoic acid + ATP + CoA -> 3 Hydroxyheptanoyl CoA + AMP + Diphosphate | cytosol | - | k141_20_23 | -
3R  3 Hydroxyacyl CoANADP oxidoreductase | 3 Oxononanoyl CoA + H+ + NADPH <-> 3 Hydroxynonanoyl CoA + NADP+ | cytosol | - | k141_142_143 | -
3 hydroxyacyl Coa dehydratase   3R  3 hydroxynonanoyl CoA | 3 Hydroxynonanoyl CoA <-> H2O + Nona 2 enoyl CoA | cytosol | - | k141_48_22 | -
R hydroxy acyl CoA thioesterase  C90 | 3 Hydroxynonanoyl CoA + H2O -> 3 hydroxynonanoic acid + CoA + H+ | cytosol | - | - | -
R 3 Hydroxyacid Acyl CoA Synthetase  C90 | 3 hydroxynonanoic acid + ATP + CoA -> 3 Hydroxynonanoyl CoA + AMP + Diphosphate | cytosol | - | k141_20_23 | -
R  Hydroxyacyl CoANADP oxidoreductase | 3 Oxophenyldecanoyl CoA + H+ + NADPH <-> 3 Hydroxyphenyldecanoyl CoA + NADP+ | cytosol | - | k141_142_143 | -
3 hydroxyacyl Coa dehydratase   3R  3 hydroxyphenyldecanoyl CoA | 3 Hydroxyphenyldecanoyl CoA <-> H2O + Phenyl deca 2 enoyl CoA | cytosol | - | k141_48_22 | -
R hydroxy phenyl acyl CoA thioesterase  Phenyl C100 | 3 Hydroxyphenyldecanoyl CoA + H2O -> 3 Hydroxy 10 phenyldecanoic acid + CoA + H+ | cytosol | - | - | -
R 3 Hydroxyacid Acyl CoA Synthetase  Phenyl C100 | 3 Hydroxy 10 phenyldecanoic acid + ATP + CoA -> 3 Hydroxyphenyldecanoyl CoA + AMP + Diphosphate | cytosol | - | k141_20_23 | -
R  Hydroxyacyl CoANADP oxidoreductase | 3 Oxophenylbutanoyl CoA + H+ + NADPH <-> 3 Hydroxyphenylbutanoyl CoA + NADP+ | cytosol | - | k141_142_143 | -
3 hydroxyacyl Coa dehydratase   3R  3 hydroxyphenylbutanoyl CoA | 3 Hydroxyphenylbutanoyl CoA <-> H2O + 4 Phenyl but 2 enoyl CoA | cytosol | - | k141_48_22 | -
R hydroxy phenyl acyl CoA thioesterase  Phenyl C40 | 3 Hydroxyphenylbutanoyl CoA + H2O -> 3 Hydroxyphenylbutanoic acid + CoA + H+ | cytosol | - | - | -
R 3 Hydroxyacid Acyl CoA Synthetase  Phenyl C40 | 3 Hydroxyphenylbutanoic acid + ATP + CoA -> 3 Hydroxyphenylbutanoyl CoA + AMP + Diphosphate | cytosol | - | k141_20_23 | -
R  Hydroxyacyl CoANADP oxidoreductase | 3 Oxophenylpentanoyl CoA + H+ + NADPH <-> 3 Hydroxyphenylpentanoyl CoA + NADP+ | cytosol | - | k141_142_143 | -
3 hydroxyacyl Coa dehydratase   3R  3 hydroxyphenylpentanoyl CoA | 3 Hydroxyphenylpentanoyl CoA <-> H2O + Phenyl pent 2 enoyl CoA | cytosol | - | k141_48_22 | -
R hydroxy phenyl acyl CoA thioesterase  Phenyl C50 | 3 Hydroxyphenylpentanoyl CoA + H2O -> 3 Hydroxy 5 phenylpentanoic acic + CoA + H+ | cytosol | - | - | -
R 3 Hydroxyacid Acyl CoA Synthetase  Phenyl C50 | 3 Hydroxy 5 phenylpentanoic acic + ATP + CoA -> 3 Hydroxyphenylpentanoyl CoA + AMP + Diphosphate | cytosol | - | k141_20_23 | -
R  Hydroxyacyl CoANADP oxidoreductase | 3 Oxophenylhexanoyl CoA + H+ + NADPH <-> 3 Hydroxyphenylhexanoyl CoA + NADP+ | cytosol | - | k141_142_143 | -
3 hydroxyacyl Coa dehydratase   3R  3 hydroxyphenylhexanoyl CoA | 3 Hydroxyphenylhexanoyl CoA <-> H2O + Phenyl hexa 2 enoyl CoA | cytosol | - | k141_48_22 | -
R hydroxy phenyl acyl CoA thioesterase  Phenyl C60 | 3 Hydroxyphenylhexanoyl CoA + H2O -> 3 Hydroxy 6 phenylhexanoic acid + CoA + H+ | cytosol | - | - | -
R 3 Hydroxyacid Acyl CoA Synthetase  Phenyl C60 | 3 Hydroxy 6 phenylhexanoic acid + ATP + CoA -> 3 Hydroxyphenylhexanoyl CoA + AMP + Diphosphate | cytosol | - | k141_20_23 | -
R  Hydroxyacyl CoANADP oxidoreductase | 3 Oxophenylheptanoyl CoA + H+ + NADPH <-> 3 Hydroxyphenylheptanoyl CoA + NADP+ | cytosol | - | k141_142_143 | -
3 hydroxyacyl Coa dehydratase   3R  3 hydroxyphenylheptanoyl CoA | 3 Hydroxyphenylheptanoyl CoA <-> H2O + Phenyl hepta 2 enoyl CoA | cytosol | - | k141_48_22 | -
R hydroxy phenyl acyl CoA thioesterase  Phenyl C70 | 3 Hydroxyphenylheptanoyl CoA + H2O -> 3 Hydroxy 7 phenylheptanoic acid + CoA + H+ | cytosol | - | - | -
R 3 Hydroxyacid Acyl CoA Synthetase  Phenyl C70 | 3 Hydroxy 7 phenylheptanoic acid + ATP + CoA -> 3 Hydroxyphenylheptanoyl CoA + AMP + Diphosphate | cytosol | - | k141_20_23 | -
R  Hydroxyacyl CoANADP oxidoreductase | 3 Oxophenyloctanoyl CoA + H+ + NADPH <-> 3 Hydroxyphenyloctanoyl CoA + NADP+ | cytosol | - | k141_142_143 | -
3 hydroxyacyl Coa dehydratase   3R  3 hydroxyphenyloctanoyl CoA | 3 Hydroxyphenyloctanoyl CoA <-> H2O + Phenyl octa 2 enoyl CoA | cytosol | - | k141_48_22 | -
R hydroxy phenyl acyl CoA thioesterase  Phenyl C80 | 3 Hydroxyphenyloctanoyl CoA + H2O -> 3 Hydroxy 8 phenyloctanoic acid + CoA + H+ | cytosol | - | - | -
R 3 Hydroxyacid Acyl CoA Synthetase  Phenyl C80 | 3 Hydroxy 8 phenyloctanoic acid + ATP + CoA -> 3 Hydroxyphenyloctanoyl CoA + AMP + Diphosphate | cytosol | - | k141_20_23 | -
R  Hydroxyacyl CoANADP oxidoreductase | 3 Oxophenylnonanoyl CoA + H+ + NADPH <-> 3 Hydroxyphenylnonanoyl CoA + NADP+ | cytosol | - | k141_142_143 | -
3 hydroxyacyl Coa dehydratase   3R  3 hydroxyphenylnonanoyl CoA | 3 Hydroxyphenylnonanoyl CoA <-> H2O + Phenyl nona 2 enoyl CoA | cytosol | - | k141_48_22 | -
R hydroxy phenyl acyl CoA thioesterase  Phenyl C90 | 3 Hydroxyphenylnonanoyl CoA + H2O -> 3 Hydroxy 9 phenylnonanoic acid + CoA + H+ | cytosol | - | - | -
R 3 Hydroxyacid Acyl CoA Synthetase  Phenyl C90 | 3 Hydroxy 9 phenylnonanoic acid + ATP + CoA -> 3 Hydroxyphenylnonanoyl CoA + AMP + Diphosphate | cytosol | - | k141_20_23 | -
R  Hydroxyacyl CoANADP oxidoreductase | 3 Oxo 6 acetylthiohexanoyl CoA + H+ + NADPH <-> 3 Hydroxy 6 acetylthiohexanoyl CoA + NADP+ | cytosol | - | k141_142_143 | -
3 hydroxyacyl Coa dehydratase   3R  3 hydroxy 6 acetylthiohexanoyl CoA | 3 Hydroxy 6 acetylthiohexanoyl CoA <-> 6 acetylthiohex 2 enoyl CoA + H2O | cytosol | - | k141_48_22 | -
R hydroxy acetylthio acyl CoA thioesterase  Acetylthio C60 | 3 Hydroxy 6 acetylthiohexanoyl CoA + H2O -> 3 Hydroxy 6acetylthiohexanoic acid + CoA + H+ | cytosol | - | - | -
R 3 Hydroxyacid Acyl CoA Synthetase  Acetylthio C60 | 3 Hydroxy 6acetylthiohexanoic acid + ATP + CoA -> 3 Hydroxy 6 acetylthiohexanoyl CoA + AMP + Diphosphate | cytosol | - | k141_20_23 | -
R 3 Hydroxyacid Acyl CoA Synthetase  C101 | 3 Hydroxy 4Z decenic acid + ATP + CoA -> 3 Hydroxy 4Z decenoyl CoA + AMP + Diphosphate | cytosol | - | k141_20_23 | -
3 hydroxyacyl Coa dehydratase   R  3 hydroxy  4Z  decenyl CoA | 3 Hydroxy 4Z decenoyl CoA <-> 2 trans 4 cis decadienoyl CoA + H2O | cytosol | - | k141_48_22 | -
R hydroxy phenyl acyl CoA thioesterase  C101 | 3 Hydroxy 4Z decenoyl CoA + H2O -> 3 Hydroxy 4Z decenic acid + CoA + H+ | cytosol | - | - | -
R 3 Hydroxyacid Acyl CoA Synthetase  C160 | 3 Hydroxyhexadecanoic acid + ATP + CoA -> 3 Hydroxyhexadecanoyl CoA + AMP + Diphosphate | cytosol | - | k141_20_23 | -
3 hydroxyacyl Coa dehydratase   3R  3 hydroxyhexadecanoyl CoA | 3 Hydroxyhexadecanoyl CoA <-> H2O + Trans-Hexadec-2-enoyl-CoA | cytosol | - | k141_48_22 | -
R hydroxy acyl CoA thioesterase  C160 | 3 Hydroxyhexadecanoyl CoA + H2O -> 3 Hydroxyhexadecanoic acid + CoA + H+ | cytosol | - | - | -
R 3 Hydroxyacid Acyl CoA Synthetase  C50 | 3 Hydroxypentanoic acid + ATP + CoA -> 3 Hydroxpypentoyl CoA + AMP + Diphosphate | cytosol | - | k141_20_23 | -
3 hydroxyacyl Coa dehydratase   3R  3 hydroxypentanoyl CoA | 3 Hydroxpypentoyl CoA <-> H2O + Pent-2-enoyl-CoA | cytosol | - | k141_48_22 | -
R hydroxy acyl CoA thioesterase  C50 | 3 Hydroxpypentoyl CoA + H2O -> 3 Hydroxypentanoic acid + CoA + H+ | cytosol | - | - | -
R 3 Hydroxyacid Acyl CoA Synthetase  Acetylthio C40 | 3 Hydroxy 4 acetylthiobutanoic acid + ATP + CoA -> 3 Hydroxy 4 acetylthiobutanyl CoA + AMP + Diphosphate | cytosol | - | k141_20_23 | -
3 hydroxyacyl Coa dehydratase   3R  3 hydroxy 4 acetylthiobutanoyl CoA | 3 Hydroxy 4 acetylthiobutanyl CoA <-> 4 acetylthiobut 2 enoyl CoA + H2O | cytosol | - | k141_48_22 | -
R hydroxy acetylthio acyl CoA thioesterase  Acetylthio C40 | 3 Hydroxy 4 acetylthiobutanyl CoA + H2O -> 3 Hydroxy 4 acetylthiobutanoic acid + CoA + H+ | cytosol | - | - | -

Subsystem: PHAs Metabolism